streptomycin biosynthesis in an organism or community that the file does not name
Subsystem of filtered-Reactions.tbl (DriesClose/Validation-PaRMMoSaHN), a genome-scale metabolic model of an organism or community that the file does not name. It holds 6 reactions and 4 genes.

reaction | equation | compartment | EC | gene rule | PMID
CTP:alpha-D-glucose-1-phosphate cytidylyltransferase | Glucose-1-phosphate + CTP ⇌ PPi + CDP-glucose | cytosol | 2.7.7.33 | EGBHEG_04200 or EGBHEG_09900 | -
alpha-D-Glucose 1-phosphate 1,6-phosphomutase | Glucose-1-phosphate ⇌ D-glucose-6-phosphate | cytosol | 5.4.2.2, 2.7.5.1 | EGBHEG_23970 | -
D-Ribose 1,5-phosphomutase | Ribose 1-phosphate ⇌ ribose-5-phosphate | cytosol | 5.4.2.7, 2.7.5.6 | EGBHEG_16090 or EGBHEG_23970 | -
alpha-D-Hexose 1-phosphate 1,6-phosphomutase | alpha-D-Hexose 1-phosphate ⇌ alpha-D-Hexose 6-phosphate | cytosol | 5.4.2.2, 2.7.5.1 | EGBHEG_23970 | -
alpha-D-glucose 1,6-phosphomutase | Glucose-1-phosphate ⇌ beta-D-Glucose 6-phosphate | cytosol | 5.4.2.2, 2.7.5.1 | EGBHEG_23970 | -
D-Ribose 1,5-phosphomutase | Ribose 1-phosphate ⇌ alpha-D-Ribose 5-phosphate | cytosol | 5.4.2.7, 2.7.5.6 | EGBHEG_16090 or EGBHEG_23970 | -